KBase model GCF_001267865.1: One carbon pool by folate
Organism: Enterococcus durans
7 reactions and 6 genes.
The model file names no subsystems; reactions are grouped by the subsystem or pathway that their identifiers have in BiGG, VMH, KEGG or MetaCyc, so a group may be only a fragment of its pathway.

1. 5,10-methylenetetrahydrofolate:NADP+ oxidoreductase, EC 1.5.1.5
   NADP + 5-10-Methylenetetrahydrofolate <=> NADPH + 5-10-Methenyltetrahydrofolate  (cytosol)
   Genes: LIU_RS05145

2. 5,10-Methenyltetrahydrofolate 5-hydrolase(decyclizing), EC 3.5.4.9
   H2O + 5-10-Methenyltetrahydrofolate <=> H+ + 10-Formyltetrahydrofolate  (cytosol)
   Genes: LIU_RS07750 or LIU_RS05145

3. Formate:tetrahydrofolate ligase (ADP-forming), EC 6.3.4.3
   ATP + Formate + Tetrahydrofolate <=> ADP + Phosphate + 10-Formyltetrahydrofolate  (cytosol)
   Genes: LIU_RS07750

4. 5-Formyltetrahydrofolate cyclo-ligase (ADP-forming), EC 6.3.3.2
   ATP + 5-Formyltetrahydrofolate => ADP + Phosphate + 5-10-Methenyltetrahydrofolate  (cytosol)
   Genes: LIU_RS09935

5. 5,6,7,8-Tetrahydrofolate:NADP+ oxidoreductase, EC 1.5.1.3
   NADP + Tetrahydrofolate <=> NADPH + H+ + Dihydrofolate  (cytosol)
   Genes: LIU_RS09960 and LIU_RS10290 and LIU_RS06490

6. Dihydrofolate:NADP+ oxidoreductase, EC 1.5.1.3
   NADP + Dihydrofolate <=> NADPH + H+ + Folate  (cytosol)
   Genes: LIU_RS09960 and LIU_RS10290 and LIU_RS06490

7. 5-methyltetrahydrofolate:NAD+ oxidoreductase, EC 1.5.1.20
   NADH + H+ + 5-10-Methylenetetrahydrofolate => NAD + 5-Methyltetrahydrofolate  (cytosol)